AGORA2 Acinetobacter baumannii OIFC099: Phenylalanine metabolism
Organism: Acinetobacter baumannii OIFC099
18 reactions and 26 genes.

1. 3-deoxy-D-arabino-heptulosonate 7-phosphate synthetase (DDPA), EC 4.1.2.15
   D-Erythrose 4-phosphate + Water + Phosphoenolpyruvate -> 2-Dehydro-3-deoxy-D-arabino-heptonate 7-phosphate + hydrogenphosphate  (cytosol)
   Genes: unknown genes and (ACIN5099_RS18165 or ACIN5099_RS20615)

2. 3-dehydroquinate synthase (DHQS), EC 4.2.3.4
   2-Dehydro-3-deoxy-D-arabino-heptonate 7-phosphate -> 3-Dehydroquinate + hydrogenphosphate  (cytosol)
   Genes: ACIN5099_RS05420

3. 3-dehydroquinate dehydratase, irreversible (DHQTi), EC 4.2.1.10
   3-Dehydroquinate -> 3-Dehydroshikimate + Water  (cytosol)
   Genes: ACIN5099_RS19960 or ACIN5099_RS06620

4. 3-Dehydroshikimate hydro-lyase (DHSKDH), EC 4.2.1.118
   3-Dehydroshikimate -> Protocatechuate + Water  (cytosol)
   Genes: ACIN5099_RS19955

5. shikimate dehydrogenase (SHK3Dr), EC 1.1.1.25
   3-Dehydroshikimate + proton + Nicotinamide adenine dinucleotide phosphate - reduced <-> Nicotinamide adenine dinucleotide phosphate + Shikimate  (cytosol)
   Genes: ACIN5099_RS05030

6. shikimate kinase (SHKK), EC 2.7.1.71
   ATP + Shikimate -> ADP + proton + Shikimate 5-phosphate  (cytosol)
   Genes: 903930.3.151_1.peg

7. 3-phosphoshikimate 1-carboxyvinyltransferase (PSCVT), EC 2.5.1.19
   Phosphoenolpyruvate + Shikimate 5-phosphate <-> 5-O-(1-Carboxyvinyl)-3-phosphoshikimate + hydrogenphosphate  (cytosol)
   Genes: 903930.3.2517_23_6.peg

8. chorismate synthase (CHORS), EC 4.2.3.5
   5-O-(1-Carboxyvinyl)-3-phosphoshikimate -> chorismate + hydrogenphosphate  (cytosol)
   Genes: 903930.3.3214.peg

9. chorismate mutase (CHORM), EC 5.4.99.5
   chorismate -> Prephenate  (cytosol)
   Genes: 903930.3.2518_10_13.peg

10. L-arogenate:2-oxoglutarate aminotransferase (LARGNAT), EC 2.6.1.57
   L-Arogenate + Oxaloacetate <-> L-aspartate + Prephenate  (cytosol)
   Genes: 903930.3.1092_21.peg or 903930.3.1159_21.peg or 903930.3.1572_21.peg or 903930.3.1783_20.peg or 903930.3.2424_21.peg or 903930.3.2440_21.peg or 903930.3.2537_21.peg or 903930.3.2728_21.peg or 903930.3.2890_16.peg or 903930.3.405_21.peg

11. prephenate dehydratase (PPNDH), EC 4.2.1.51
   proton + Prephenate -> Carbon dioxide + Water + keto-phenylpyruvate  (cytosol)
   Genes: 903930.3.2518_10_13.peg

12. Phenylalanine Transaminase (PHETA1), EC 2.6.1.1, 2.6.1.42, 2.6.1.5, 2.6.1.57, 2.6.1.58, 2.6.1.9
   2-Oxoglutarate + L-phenylalanine <-> L-glutamate + keto-phenylpyruvate  (cytosol)
   Genes: 903930.3.1092_21.peg or 903930.3.1159_21.peg or 903930.3.1572_21.peg or 903930.3.1783_20.peg or 903930.3.2424_21.peg or 903930.3.2440_21.peg or 903930.3.2537_21.peg or 903930.3.2728_21.peg or 903930.3.2890_16.peg or 903930.3.405_21.peg

13. Phenylpyruvate:Oxygen Oxidoreductase (Hydroxylating, Decarboxylating) (PPOR), EC 1.13.11.27
   O2 + keto-phenylpyruvate -> 2-Hydroxyphenylacetate + Carbon dioxide  (cytosol)
   Genes: ACIN5099_RS10190

14. Quinate:pyrroloquinoline-quinone 5-oxidoreductase (QUIDH), EC 1.1.99.25
   Pyrroloquinoline-quinone + Quinate -> 3-Dehydroquinate + Reduced pyrroloquinoline-quinone  (cytosol)
   Genes: ACIN5099_RS07180 or ACIN5099_RS19945

15. Phenylacetaldehyde:NAD+ Oxidoreductase Phenylalanine Metabolism Styrene Degradation (r0545), EC 1.2.1.5
   Water + Nicotinamide adenine dinucleotide + phenylacetaldehyde -> 2 proton + Nicotinamide adenine dinucleotide - reduced + phenylacetate  (cytosol)
   Genes: ACIN5099_RS19815

16. Phenylacetate Coenzyme A Ligase (PACCOAL), EC 6.2.1.30
   ATP + Coenzyme A + phenylacetate -> AMP + phenylacetyl-CoA(4-) + Diphosphate  (cytosol)
   Genes: ACIN5099_RS16030

17. predicted multicomponent oxygenase/reductase subunit for phenylacetic acid degradation (PHACOAO), EC 1.14.13.149
   Water + O2 + phenylacetyl-CoA(4-) -> cis-dihydrodiol derivative of phenylacetyl-CoA  (cytosol)

18. Beta-ketoadipyl-CoA thiolase (KACOAT2), EC 2.3.1.16
   Coenzyme A + cis-dihydrodiol derivative of phenylacetyl-CoA + Water -> Acetyl-CoA + 3-hydroxyadipyl-CoA  (cytosol)